One subsystem of AGORA2 Bacillus cereus VD022, a genome-scale metabolic model of Bacillus cereus VD022, version 2.01: 15 reactions and 38 genes.

1. L-alanine dehydrogenase, EC 1.4.1.1
   L-alanine + Water + Nicotinamide adenine dinucleotide => proton + Nicotinamide adenine dinucleotide - reduced + Ammonium + Pyruvate  (cytosol)
   Genes: 718223.3.275.peg or 718223.3.5711.peg

2. ala-L[c]:3-oxopropanoate aminotransferase, EC 2.6.1.18
   2-methyl-3-oxopropanoate + L-alanine <=> (S)-3-aminoisobutyric acid + Pyruvate  (cytosol)
   Genes: WP_000312919.1 or WP_000648395.1

3. Alanine Racemase, EC 5.1.1.1
   L-alanine <=> D-alanine  (cytosol)
   Genes: 718223.3.4158.peg or 718223.3.6307.peg

4. D-alanine--D-alanine ligase (EC 6.3.2.4)
   2 D-alanine + ATP => ADP + D-Alanyl-D-alanine + proton + hydrogenphosphate  (cytosol)

5. D-Amino acid dehydrogenase, EC 1.4.99.1
   D-alanine + Flavin adenine dinucleotide oxidized + Water => Flavin adenine dinucleotide reduced + Ammonium + Pyruvate  (cytosol)
   Genes: IC1_RS11270

6. D-Aspartate:2-oxoglutarate aminotransferase
   4-hydroxy-2-oxoglutarate(2-) + D-aspartate <=> erythro-4-hydroxy-L-glutamate(1-) + Oxaloacetate  (cytosol)
   Genes: WP_000648395.1 or WP_000312919.1

7. Aspartate Transaminase, EC 2.6.1.1
   2-Oxoglutarate + L-aspartate <=> L-glutamate + Oxaloacetate  (cytosol)
   Genes: 718223.3.1254.peg or 718223.3.1984.peg or 718223.3.2296.peg or 718223.3.2366.peg or 718223.3.2433.peg or 718223.3.2461.peg or 718223.3.3646.peg or 718223.3.4077.peg or 718223.3.4311.peg or 718223.3.4699.peg or 718223.3.6831.peg

8. D-Aspartate Oxidase
   D-aspartate + Water + O2 => Hydrogen peroxide + Ammonium + Oxaloacetate  (cytosol)
   Genes: WP_001215272.1

9. N-Acetyl-L-Aspartate Amidohydrolase, EC 3.5.1.15
   N-acetyl-L-aspartate(2-) + Water => Acetate + L-aspartate  (cytosol)
   Genes: IC1_RS13435

10. Argininosuccinate Synthase, EC 6.3.4.5
   L-aspartate + ATP + L-citrulline => AMP + N(omega)-(L-Arginino)succinate + proton + Diphosphate  (cytosol)
   Genes: 718223.3.268_23.peg

11. Argininosuccinate Lyase, EC 4.3.2.1
   N(omega)-(L-Arginino)succinate <=> L-arginine + Fumarate  (cytosol)
   Genes: 718223.3.1476_26.peg or 718223.3.269_26.peg or 718223.3.3034_25.peg or 718223.3.5333_25.peg

12. Asparagine Synthase (Glutamine-Hydrolysing), EC 6.3.5.4
   L-aspartate + ATP + L-glutamine + Water => AMP + L-asparagine + L-glutamate + proton + Diphosphate  (cytosol)
   Genes: 718223.3.2785_11.peg or 718223.3.3261_14.peg or 718223.3.3805_11.peg or 718223.3.4443_13.peg

13. L-Asparagine Amidohydrolase / Cyanoamino Acid Metabolism / Nitrogen Metabolism Ec:3.5.1.1 Ec:3.5.1.38
   L-asparagine + Water => L-aspartate + Ammonium  (cytosol)
   Genes: 718223.3.1910_16.peg or 718223.3.3597_15.peg

14. asparagine synthetase, EC 6.3.1.1
   L-aspartate + ATP + Ammonium => AMP + L-asparagine + proton + Diphosphate  (cytosol)
   Genes: 718223.3.3911.peg

15. L-aspartase, EC 4.3.1.1
   L-aspartate => Fumarate + Ammonium  (cytosol)
   Genes: WP_000562136.1 or IC1_RS18995 or WP_000426142.1 or IC1_RS09285 or IC1_RS27590 or WP_000224183.1

Subsystem: Alanine and aspartate metabolism